One subsystem of AGORA2 Shigella sonnei 3233 85, a genome-scale metabolic model of Shigella sonnei 3233 85, version 2.01: 18 reactions and 18 genes.

- D-Fructose 1-phosphate <=> Dihydroxyacetone phosphate + D-Glyceraldehyde in the cytosol. D-Fructose 1-Phosphate D-Glyceraldehyde-3-Phosphate-Lyase (EC 4.1.2.13), encoded by BD79_RS07385.
- L-Fuculose 1-phosphate <=> Dihydroxyacetone phosphate + (S)-lactaldehyde in the cytosol. L-fuculose 1-phosphate aldolase (EC 4.1.2.17), encoded by BD79_RS07905.
- L-Rhamnulose 1-phosphate <=> Dihydroxyacetone phosphate + (S)-lactaldehyde in the cytosol. Rhamnulose-1-phosphate aldolase (EC 4.1.2.19), encoded by BD79_RS02545.
- L-fucose <=> L-fuculose in the cytosol. L-fucose isomerase (EC 5.3.1.25), encoded by BD79_RS07895.
- ATP + L-fuculose => ADP + L-Fuculose 1-phosphate + H+ in the cytosol. L-fuculokinase (EC 2.7.1.51), encoded by BD79_RS07890.
- D-Mannitol 1-phosphate + NAD+ <=> D-Fructose 6-phosphate + H+ + NADH in the cytosol. mannitol-1-phosphate 5-dehydrogenase (EC 1.1.1.17), encoded by BD79_RS03790.
- D-Mannose 6-phosphate <=> D-Fructose 6-phosphate in the cytosol. Mannose-6-Phosphate Isomerase (EC 5.3.1.8), encoded by BD79_RS14840 or BD79_RS12005.
- NAD+ + D-Sorbitol 6-phosphate <=> D-Fructose 6-phosphate + H+ + NADH in the cytosol. sorbitol-6-phosphate dehydrogenase (EC 1.1.1.140), encoded by BD79_RS20805.
- GDP + H+ + D-Mannose 1-phosphate => GDP-alpha-D-mannose(2-) + phosphate in the cytosol. Mannose-1-Phosphate Guanylyltransferase (GDP) (EC 2.7.7.22), encoded by BD79_RS12005.
- GDP-alpha-D-mannose(2-) => GDP-4-dehydro-6-deoxy-alpha-D-mannose(2-) + H2O in the cytosol. GDP-D-Mannose Dehydratase (EC 4.2.1.47), encoded by BD79_RS11985.
- GDP-4-dehydro-6-deoxy-alpha-D-mannose(2-) + H+ + NADPH => GDP-L-fucose(2-) + NADP+ in the cytosol. GDP-L-Fucose Synthase (EC 1.1.1.271), encoded by BD79_RS11990.
- H2O + mannotriose (beta-1,4) <=> D-Galactose + Melibiose in the cytosol. Alpha-galactosidase (EC 3.2.1.22), encoded by BD79_RS01625.
- D-Mannose 1-phosphate <=> D-Mannose 6-phosphate in the cytosol. Phosphomannomutase (EC 5.4.2.8), encoded by BD79_RS12010.
- L-Rhamnose <=> L-Rhamnulose in the cytosol. L-rhamnose isomerase (EC 5.3.1.14), encoded by BD79_RS02540.
- ATP + L-Rhamnulose => ADP + H+ + L-Rhamnulose 1-phosphate in the cytosol. rhamnulokinase (EC 2.7.1.5), encoded by BD79_RS02535.
- NADPH + L-Sorbose 1-phosphate <=> NADP+ + D-Sorbitol 6-phosphate in the cytosol. L-sorbose 1-phosphate reductase (EC 1.1.1.-), encoded by BD79_RS27040 or BD79_RS20785.
- D-glucose <=> D-Fructose in the cytosol. xylose isomerase (EC 5.3.1.5), encoded by BD79_RS03740.
- ATP + D-Fructose => ADP + D-Fructose 6-phosphate + H+ in the cytosol. Hexokinase (D-Fructose:ATP) (EC 2.7.1.1, 2.7.1.4), no gene assigned.

Subsystem: Fructose and mannose metabolism